One subsystem of EMBL GEMs Clostridium pasteurianum GL11, a genome-scale metabolic model of Clostridium pasteurianum GL11: 9 reactions and 7 genes.
The model file names no subsystems; reactions are grouped by the subsystem or pathway that their identifiers have in BiGG, VMH, KEGG or MetaCyc, so a group may be only a fragment of its pathway.

- Acetyl-CoA + H2O + Pyruvate → CoA + H+ + Citramalate in the cytosol. Citramalate synthase, encoded by WP_081312655.1.
- Citramalate ⇌ H2O + Citraconate in the cytosol. Citramalate dehydratase, no gene assigned.
- H2O + Citraconate ⇌ D-erythro-3-Methylmalate in the cytosol. 3-methylmalate hydratase (EC 4.2.1.35), no gene assigned.
- NAD+ + D-erythro-3-Methylmalate → H+ + NADH + 2-methyl-3-oxosuccinate in the cytosol. 3-methylmalate dehydrogenase (EC 1.1.1), encoded by WP_066021704.1.
- H+ + 2-methyl-3-oxosuccinate → 2-Oxobutanoate + CO2 in the cytosol. 2-methyl-3-oxosuccinate decarboxylation (EC 4.1.1.3), spontaneous (no gene).
- ATP + CoA + 4-Hydroxyphenylacetate → AMP + Diphosphate + 4 Hydroxyphenylacetyl CoA C29H42N7O18P3S in the cytosol. Phenylacetate-CoA ligase (hydroxyphenylacetate) (EC 6.2.1.-), encoded by WP_066022300.1.
- ATP + CoA + Indole 3 acetate → AMP + Diphosphate + S-2-(indol-3-yl)acetyl-CoA in the cytosol. Phenylacetate-CoA ligase (indoleacetate), encoded by WP_066022300.1.
- Glyceraldehyde 3-phosphate + L-Glutamine + Alpha-D-Ribose 5-phosphate → L-Glutamate + H+ + 3 H2O + Phosphate + Pyridoxal 5'-phosphate in the cytosol. Pyridoxal-5-phosphate synthase, encoded by WP_066020658.1 and WP_066020659.1.
- N2-Acetyl-L-ornithine + L-Glutamate ⇌ N-Acetyl-L-glutamate + Ornithine in the cytosol. Ornithine transacetylase (EC 2.3.1.35), encoded by WP_066020216.1 or WP_066022515.1.

Subsystem: Amino Acid Metabolism